Transport, extracellular in Bacteroides xylanisolvens SD CC 1b
Subsystem of AGORA 1.03 Bacteroides xylanisolvens SD CC 1b, a genome-scale metabolic model of Bacteroides xylanisolvens SD CC 1b. It holds 101 reactions and 61 genes.

1. 2-Oxobutanoate transport via proton symport, reversible (2OBUTt2r)
   2-Oxobutanoate [extracellular space] + H+ [extracellular space] ⇌ 2-Oxobutanoate [cytosol] + H+ [cytosol]

2. 4-Hydroxybenzoate transport via proton symport (4HBZt2)
   4-hydroxybenzoate [extracellular space] + H+ [extracellular space] ⇌ 4-hydroxybenzoate [cytosol] + H+ [cytosol]

3. acgam[c] transport via proton symport (ACGAMtr2)
   N-acetyl-D-glucosamine [extracellular space] + H+ [extracellular space] ⇌ N-acetyl-D-glucosamine [cytosol] + H+ [cytosol]

4. Acetate Reversible Transport via Proton Symport (ACt2r)
   acetate [extracellular space] + H+ [extracellular space] ⇌ acetate [cytosol] + H+ [cytosol]

5. Adenosine Transport Cnt3 (ADNCNT3tc)
   Adenosine [extracellular space] + H+ [extracellular space] ⇌ Adenosine [cytosol] + H+ [cytosol]
   Genes: 702447.3.peg.122

6. Adenosylcobalamin transport via ABC system (ADOCBLabc)
   Adenosylcobalamin [extracellular space] + ATP [cytosol] + H2O [cytosol] → Adenosylcobalamin [cytosol] + ADP [cytosol] + H+ [cytosol] + phosphate [cytosol]
   Genes: 702447.3.peg.55 and 702447.3.peg.56

7. L-arabinose transport via proton symport (ARBt2r)
   L-arabinose [extracellular space] + H+ [extracellular space] ⇌ L-arabinose [cytosol] + H+ [cytosol]
   Genes: 702447.3.peg.2060

8. L-arganine reversible transport via proton symport (ARGt2r)
   L-argininium(1+) [extracellular space] + H+ [extracellular space] ⇌ L-argininium(1+) [cytosol] + H+ [cytosol]

9. arsenobetaine transport in via ABC system (ARSENBabc)
   Arsenobetaine [extracellular space] + ATP [cytosol] + H2O [cytosol] → ADP [cytosol] + Arsenobetaine [cytosol] + H+ [cytosol] + phosphate [cytosol]
   Genes: 702447.3.peg.302 and 702447.3.peg.303 and 702447.3.peg.304

10. L-asparagine reversible transport via proton symport (ASNt2r)
   L-asparagine [extracellular space] + H+ [extracellular space] ⇌ L-asparagine [cytosol] + H+ [cytosol]

11. Biotin transport via ABC system (BTNabc)
   ATP [cytosol] + Biotin [extracellular space] + H2O [cytosol] → ADP [cytosol] + Biotin [cytosol] + H+ [cytosol] + phosphate [cytosol]

12. calcium transport via ABC system (CA2abc), EC 3.6.3, 3.6.3.8
   ATP [cytosol] + calcium(2+) [extracellular space] + H2O [cytosol] → ADP [cytosol] + calcium(2+) [cytosol] + H+ [cytosol] + phosphate [cytosol]

13. Cob(1)alamin transport via ABC system (CBL1abc), EC 3.6.3.33
   ATP [cytosol] + Cob(I)alamin [extracellular space] + H2O [cytosol] → ADP [cytosol] + Cob(I)alamin [cytosol] + H+ [cytosol] + phosphate [cytosol]
   Genes: 702447.3.peg.55 and 702447.3.peg.56

14. Cob(II)alamin transport via ABC system (CBL2abc)
   ATP [cytosol] + Cob(II)alamin [extracellular space] + H2O [cytosol] → ADP [cytosol] + Cob(II)alamin [cytosol] + H+ [cytosol] + phosphate [cytosol]
   Genes: 702447.3.peg.55 and 702447.3.peg.56

15. cadmium transport out via ABC system (CD2abc1), EC 3.6.3.3, 3.6.3.46
   ATP [cytosol] + Cadmium [cytosol] + H2O [cytosol] → ADP [cytosol] + Cadmium [extracellular space] + H+ [cytosol] + phosphate [cytosol]
   Genes: 702447.3.peg.1970 or 702447.3.peg.4373

16. cadmium transport out via antiport, reversible (CD2t6r)
   Cadmium [cytosol] + H+ [extracellular space] + potassium [extracellular space] ⇌ Cadmium [extracellular space] + H+ [cytosol] + potassium [cytosol]
   Genes: 702447.3.peg.4179

17. potassium transport via uniport reversible (facilitated diffusion) (Kt1r)
   potassium [extracellular space] ⇌ potassium [cytosol]
   Genes: 702447.3.peg.4594

18. potassium proton antiporter irreversible (Kt3)
   H+ [extracellular space] + potassium [cytosol] → H+ [cytosol] + potassium [extracellular space]
   Genes: (702447.3.peg.169 and 702447.3.peg.170) or 702447.3.peg.2374 or (702447.3.peg.3569 and 702447.3.peg.3570)

19. H+/K+ Gastric/Non-Gastric P-ATPase And ABC ATPase (HKt), EC 3.6.3.10, 3.6.3.12
   ATP [cytosol] + H2O [cytosol] + potassium [extracellular space] → ADP [cytosol] + H+ [extracellular space] + potassium [cytosol] + phosphate [cytosol]
   Genes: 702447.3.peg.2210 and 702447.3.peg.2211 and 702447.3.peg.2212

20. Zinc transport out via antiport (ZN2t4)
   H+ [extracellular space] + potassium [extracellular space] + Zinc [cytosol] ⇌ H+ [cytosol] + potassium [cytosol] + Zinc [extracellular space]
   Genes: 702447.3.peg.4179

21. zinc transport via ABC system (ZNabc), EC 3.6.3.5
   ATP [cytosol] + H2O [cytosol] + Zinc [extracellular space] → ADP [cytosol] + H+ [cytosol] + phosphate [cytosol] + Zinc [cytosol]
   Genes: 702447.3.peg.3341 and 702447.3.peg.4487 and 702447.3.peg.4488

22. Chitobiose transport via ABC system (CHTBSabc)
   ATP [cytosol] + N,N-diacetylchitobiose [extracellular space] + H2O [cytosol] → ADP [cytosol] + N,N-diacetylchitobiose [cytosol] + H+ [cytosol] + phosphate [cytosol]

23. CO2 Transporter via Diffusion (CO2t)
   CO2 [extracellular space] ⇌ CO2 [cytosol]

24. cobalt transport in/out via permease (no H+) (COBALTt5)
   Co2+ [cytosol] ⇌ Co2+ [extracellular space]
   Genes: 702447.3.peg.3490

25. chromate transport out via proton antiport (CRO4t3)
   chromate [cytosol] + H+ [extracellular space] ⇌ chromate [extracellular space] + H+ [cytosol]
   Genes: (702447.3.peg.2945 and 702447.3.peg.2946) or (702447.3.peg.3812 and 702447.3.peg.3813)

26. Crotono-betaine ABC transport (CTBTabc)
   ATP [cytosol] + crotonobetaine [extracellular space] + H2O [cytosol] → ADP [cytosol] + crotonobetaine [cytosol] + H+ [cytosol] + phosphate [cytosol]
   Genes: 702447.3.peg.302 and 702447.3.peg.303 and 702447.3.peg.304

27. Cytidine Transport in via Proton Symport, Reversible (CYTDt2r)
   Cytidine [extracellular space] + H+ [extracellular space] ⇌ Cytidine [cytosol] + H+ [cytosol]
   Genes: 702447.3.peg.122

28. deoxyadenosine transport in via proton symport reversible (DADNt2r)
   2-deoxyadenosine [extracellular space] + H+ [extracellular space] ⇌ 2-deoxyadenosine [cytosol] + H+ [cytosol]
   Genes: 702447.3.peg.122

29. deoxycytidine transport in via proton symport reversible (DCYTt2r)
   Deoxycytidine [extracellular space] + H+ [extracellular space] ⇌ Deoxycytidine [cytosol] + H+ [cytosol]
   Genes: 702447.3.peg.122

30. Fatty acid (dodecanoate) transport via facilitated irreversible diffusion (DDCAt)
   laurate [extracellular space] ⇌ laurate [cytosol]

31. deoxyguanosine transport in via proton symport (DGSNt2)
   Deoxyguanosine [extracellular space] + H+ [extracellular space] → Deoxyguanosine [cytosol] + H+ [cytosol]
   Genes: 702447.3.peg.122

32. deoxyinosine transport in via proton symport (DINSt2)
   Deoxyinosine [extracellular space] + H+ [extracellular space] → Deoxyinosine [cytosol] + H+ [cytosol]
   Genes: 702447.3.peg.122

33. deoxyuridine transport in via proton symport (DURIt2)
   Deoxyuridine [extracellular space] + H+ [extracellular space] → Deoxyuridine [cytosol] + H+ [cytosol]
   Genes: 702447.3.peg.122

34. D-Lactate Transport via Proton Symport (D_LACt2)
   H+ [extracellular space] + (R)-lactate [extracellular space] ⇌ H+ [cytosol] + (R)-lactate [cytosol]

35. iron (II) transport via ABC system (FE2abc)
   ATP [cytosol] + Fe2+ [extracellular space] + H2O [cytosol] → ADP [cytosol] + Fe2+ [cytosol] + H+ [cytosol] + phosphate [cytosol]
   Genes: 702447.3.peg.2127

36. iron (III) transport via ABC system (FE3abc), EC 3.6.3.30
   ATP [cytosol] + Fe3+ [extracellular space] + H2O [cytosol] → ADP [cytosol] + Fe3+ [cytosol] + H+ [cytosol] + phosphate [cytosol]

37. iron (III) dicitrate transport via ABC system (FEDCabc)
   ATP [cytosol] + 2 Citrate [extracellular space] + Fe3+ [extracellular space] + H2O [cytosol] → ADP [cytosol] + 2 Citrate [cytosol] + Fe3+ [cytosol] + H+ [cytosol] + phosphate [cytosol]
   Genes: 702447.3.peg.2366

38. formate transport in via proton symport (FORt2r)
   Formate [extracellular space] + H+ [extracellular space] ⇌ Formate [cytosol] + H+ [cytosol]

39. Galactitol transport via PEP:Pyr PTS (GALTpts)
   galactitol [extracellular space] + Phosphoenolpyruvate [cytosol] → Galactitol 1-phosphate [cytosol] + pyruvate [cytosol]
   Genes: 702447.3.peg.2384

40. galacturonate transport in via proton symport (GALURt2r)
   D-Galacturonate [cytosol] + H+ [cytosol] ⇌ D-Galacturonate [extracellular space] + H+ [extracellular space]
   Genes: 702447.3.peg.2381 and 702447.3.peg.2382

41. D-Galactose Transport via Proton Symport (GALt2_2)
   D-Galactose [extracellular space] + 2 H+ [extracellular space] ⇌ D-Galactose [cytosol] + 2 H+ [cytosol]
   Genes: 702447.3.peg.2060

42. gbbtn[c] ABC transport (GBBTNabc)
   ATP [cytosol] + gamma-butyrobetaine [extracellular space] + H2O [cytosol] → ADP [cytosol] + gamma-butyrobetaine [cytosol] + H+ [cytosol] + phosphate [cytosol]
   Genes: 702447.3.peg.302 and 702447.3.peg.303 and 702447.3.peg.304

43. Glycoaldehydye reversible transport (GCALDt)
   glycolaldehyde [extracellular space] ⇌ glycolaldehyde [cytosol]

44. glucuronate transport in via proton symport (GLCURt2r)
   D-glucuronate [extracellular space] + H+ [extracellular space] ⇌ D-glucuronate [cytosol] + H+ [cytosol]
   Genes: 702447.3.peg.2381 and 702447.3.peg.2382

45. Glycine betaine transport via ABC system (GLYBabc)
   ATP [cytosol] + glycine betaine [extracellular space] + H2O [cytosol] → ADP [cytosol] + glycine betaine [cytosol] + H+ [cytosol] + phosphate [cytosol]
   Genes: 702447.3.peg.302 and 702447.3.peg.303 and 702447.3.peg.304

46. Guanosine Transport in via Proton Symport Reversible (GSNt2r)
   Guanosine [extracellular space] + H+ [extracellular space] ⇌ Guanosine [cytosol] + H+ [cytosol]
   Genes: 702447.3.peg.122

47. H2O Transport via Diffusion (H2Ot)
   H2O [extracellular space] ⇌ H2O [cytosol]

48. hydrogen transport (H2td)
   Hydrogen [cytosol] ⇌ Hydrogen [extracellular space]

49. Fatty Acid Transport via Diffusion (HDCAtr)
   Hexadecanoate (n-C16:0) [extracellular space] ⇌ Hexadecanoate (n-C16:0) [cytosol]

50. Heme transport via ABC system (HEMEti), EC 3.6.3.41
   ATP [cytosol] + H2O [cytosol] + Protoheme [extracellular space] → ADP [cytosol] + H+ [cytosol] + Protoheme [cytosol] + phosphate [cytosol]

51. Mercury (Hg+2) ABC transporter (HG2abc)
   ATP [cytosol] + H2O [cytosol] + Hg2+ [cytosol] → ADP [cytosol] + H+ [cytosol] + Hg2+ [extracellular space] + phosphate [cytosol]
   Genes: 702447.3.peg.1970 or 702447.3.peg.4373

52. Indole transport via proton symport, reversible (INDOLEt2r)
   H+ [extracellular space] + Indole [extracellular space] ⇌ H+ [cytosol] + Indole [cytosol]

53. Inosine Transport in via Proton Symport, Reversible (INSt2)
   H+ [extracellular space] + Inosine [extracellular space] ⇌ H+ [cytosol] + Inosine [cytosol]
   Genes: 702447.3.peg.122

54. Isobutyrate transport via proton symport (ISOBUTt2r)
   H+ [extracellular space] + Isobutyrate, 2-Methylpropanoate [extracellular space] ⇌ H+ [cytosol] + Isobutyrate, 2-Methylpropanoate [cytosol]

55. Isocaproate transport via proton symport (ISOCAPRt2r)
   H+ [extracellular space] + Isocaproate [extracellular space] ⇌ H+ [cytosol] + Isocaproate [cytosol]

56. Isovalerate transport via proton symport (ISOVALt2r)
   H+ [extracellular space] + Isovalerate, 3-Methylbutanoate [extracellular space] ⇌ H+ [cytosol] + Isovalerate, 3-Methylbutanoate [cytosol]

57. L-leucine reversible transport via proton symport (LEUt2r)
   H+ [extracellular space] + L-leucine [extracellular space] ⇌ H+ [cytosol] + L-leucine [cytosol]

58. L-lysine transport out via proton antiport reversible (LYSt3r)
   H+ [extracellular space] + L-lysinium(1+) [cytosol] ⇌ H+ [cytosol] + L-lysinium(1+) [extracellular space]
   Genes: 702447.3.peg.2950

59. L-Lactate Reversible Transport via Proton Symport (L_LACt2r)
   H+ [extracellular space] + (S)-lactate [extracellular space] ⇌ H+ [cytosol] + (S)-lactate [cytosol]
   Genes: 702447.3.peg.4048

60. mannotriose transport via ABC transporter (MANTRabc)
   ATP [cytosol] + H2O [cytosol] + mannotriose (beta-1,4) [extracellular space] → ADP [cytosol] + H+ [cytosol] + mannotriose (beta-1,4) [cytosol] + phosphate [cytosol]

61. L-methionine S-oxide transport via ABC system (METSOX1abc)
   ATP [cytosol] + H2O [cytosol] + L-Methionine Sulfoxide [extracellular space] → ADP [cytosol] + H+ [cytosol] + L-Methionine Sulfoxide [cytosol] + phosphate [cytosol]

62. L-methionine-S-oxide reductase, reversible (METSOXR1r)
   L-Methionine Sulfoxide + Reduced thioredoxin ⇌ H2O + L-methionine + Oxidized thioredoxin  (cytosol)
   Genes: 702447.3.peg.4389

63. L-methionine reversible transport via proton symport (METt2r)
   H+ [extracellular space] + L-methionine [extracellular space] ⇌ H+ [cytosol] + L-methionine [cytosol]

64. manganese transport in via proton symport (MNt2)
   H+ [extracellular space] + Mn2+ [extracellular space] → H+ [cytosol] + Mn2+ [cytosol]
   Genes: 702447.3.peg.766

65. Nicotinic acid transport by proton symport reversible (NACt2r)
   H+ [cytosol] + Nicotinate [cytosol] ⇌ H+ [extracellular space] + Nicotinate [extracellular space]

66. Sodium Proton Antiporter (H:Na Is 1:1) (NAt3_1)
   H+ [extracellular space] + Sodium [cytosol] ⇌ H+ [cytosol] + Sodium [extracellular space]
   Genes: 702447.3.peg.4613 or 702447.3.peg.4613 or 702447.3.peg.679 or 702447.3.peg.679 or 702447.3.peg.775

67. Transport of Ammonium ion (NH4tb)
   Ammonium [extracellular space] ⇌ Ammonium [cytosol]

68. O2 Transport (Diffusion) (O2t)
   O2 [extracellular space] ⇌ O2 [cytosol]

69. Fatty Acid Transport via Diffusion (OCDCAtr)
   octadecanoate (n-C18:0) [extracellular space] ⇌ octadecanoate (n-C18:0) [cytosol]

70. Lead (Pb+2) ABC transporter (PBt)
   ATP [cytosol] + H2O [cytosol] + Lead [cytosol] → ADP [cytosol] + H+ [cytosol] + Lead [extracellular space] + phosphate [cytosol]
   Genes: 702447.3.peg.1970 or 702447.3.peg.4373

71. phosphate transport via ABC system (PIabc), EC 3.6.3.27
   ATP [cytosol] + H2O [cytosol] + phosphate [extracellular space] → ADP [cytosol] + H+ [cytosol] + 2 phosphate [cytosol]
   Genes: 702447.3.peg.4845 and 702447.3.peg.4846 and 702447.3.peg.4847 and 702447.3.peg.4848

72. Transport of Orthophosphate (PIt6b)
   H+ [extracellular space] + phosphate [extracellular space] ⇌ H+ [cytosol] + phosphate [cytosol]
   Genes: 702447.3.peg.2355 or 702447.3.peg.4343

73. PIt7ir
   3 Sodium [extracellular space] + phosphate [extracellular space] → 3 Sodium [cytosol] + phosphate [cytosol]
   Genes: 702447.3.peg.791 and 702447.3.peg.792

74. Propionate transport via proton symport reversible (PPAt2r)
   H+ [cytosol] + propionate [cytosol] ⇌ H+ [extracellular space] + propionate [extracellular space]

75. Diphosphate export via proton symport (PPIt2e)
   H+ [cytosol] + Diphosphate [cytosol] → H+ [extracellular space] + Diphosphate [extracellular space]
   Genes: 702447.3.peg.2355 or 702447.3.peg.4343

76. proline transporter (PROt4r)
   Sodium [extracellular space] + L-proline [extracellular space] ⇌ Sodium [cytosol] + L-proline [cytosol]
   Genes: 702447.3.peg.3029

77. Putrescine-ABC transport (PTRCabc), EC 3.6.3.31
   ATP [cytosol] + H2O [cytosol] + Putrescine [extracellular space] → ADP [cytosol] + H+ [cytosol] + phosphate [cytosol] + Putrescine [cytosol]
   Genes: 702447.3.peg.4212 and 702447.3.peg.4213 and 702447.3.peg.4214 and 702447.3.peg.4215

78. Transport of Pyridoxamine via Diffusion (PYDAMtr)
   Pyridoxamine [extracellular space] ⇌ Pyridoxamine [cytosol]
   Genes: 702447.3.peg.1479

79. Transport of Pyridoxine via Diffusion (PYDXNtr)
   Pyridoxine [extracellular space] ⇌ Pyridoxine [cytosol]
   Genes: 702447.3.peg.1479

80. Transport of Pyridoxal (PYDXtr)
   Pyridoxal [extracellular space] ⇌ Pyridoxal [cytosol]
   Genes: 702447.3.peg.1479

81. L-rhamnose transport via proton symport (RMNt2)
   H+ [extracellular space] + L-Rhamnose [extracellular space] ⇌ H+ [cytosol] + L-Rhamnose [cytosol]
   Genes: 702447.3.peg.2810

82. L-serine reversible transport via proton symport (SERt2r)
   H+ [extracellular space] + L-serine [extracellular space] ⇌ H+ [cytosol] + L-serine [cytosol]

83. sulfate transport in via proton symport (SO4t2)
   H+ [extracellular space] + sulfate [extracellular space] ⇌ H+ [cytosol] + sulfate [cytosol]
   Genes: 702447.3.peg.2633 or 702447.3.peg.4693

84. spermidine transport via ABC system (SPMDabc), EC 3.6.3.31
   ATP [cytosol] + H2O [cytosol] + Spermidine [extracellular space] → ADP [cytosol] + H+ [cytosol] + phosphate [cytosol] + Spermidine [cytosol]
   Genes: 702447.3.peg.4212 and 702447.3.peg.4213 and 702447.3.peg.4214 and 702447.3.peg.4215

85. stachyose transport via ABC system (import) (STYSabc)
   ATP [cytosol] + H2O [cytosol] + Stachyose [extracellular space] → ADP [cytosol] + H+ [cytosol] + phosphate [cytosol] + Stachyose [cytosol]

86. succinate transport via proton symport (SUCCt2r)
   H+ [extracellular space] + Succinate [extracellular space] ⇌ H+ [cytosol] + Succinate [cytosol]

87. Thymidine Transport in via Proton Symport Reversible (THMDt2r)
   H+ [extracellular space] + Thymidine [extracellular space] ⇌ H+ [cytosol] + Thymidine [cytosol]
   Genes: 702447.3.peg.122

88. L-threonine reversible transport via proton symport (THRt2r)
   H+ [extracellular space] + L-threonine [extracellular space] ⇌ H+ [cytosol] + L-threonine [cytosol]

89. Tetradecanoate (Transport) (TTDCAtr)
   tetradecanoate (n-C14:0) [extracellular space] ⇌ tetradecanoate (n-C14:0) [cytosol]

90. uracil transport in via proton symport (URAt2)
   H+ [extracellular space] + uracil [extracellular space] → H+ [cytosol] + uracil [cytosol]
   Genes: 702447.3.peg.638

91. Urea Transport via Facilitate Diffusion (UREAt)
   Urea [extracellular space] ⇌ Urea [cytosol]

92. Uridine Transport in via Proton Symport Reversible (URIt2r)
   H+ [extracellular space] + Uridine [extracellular space] ⇌ H+ [cytosol] + Uridine [cytosol]
   Genes: 702447.3.peg.122

93. L-valine reversible transport via proton symport (VALt2r)
   H+ [extracellular space] + L-valine [extracellular space] ⇌ H+ [cytosol] + L-valine [cytosol]

94. xanthine transport in via proton symport (XANt2)
   H+ [extracellular space] + Xanthine [extracellular space] → H+ [cytosol] + Xanthine [cytosol]
   Genes: 702447.3.peg.2938

95. D-xylose transport via ABC system (XYLabc)
   ATP [cytosol] + H2O [cytosol] + aldehydo-D-xylose [extracellular space] → ADP [cytosol] + H+ [cytosol] + phosphate [cytosol] + aldehydo-D-xylose [cytosol]

96. D-Xylose Reversible Transport (XYLt)
   aldehydo-D-xylose [extracellular space] ⇌ aldehydo-D-xylose [cytosol]
   Genes: 702447.3.peg.2060 or 702447.3.peg.2709

97. Major Facilitator(MFS) TCDB:2.A.1.14.6 (r2137)
   Chloride [extracellular space] ⇌ Chloride [cytosol]
   Genes: 702447.3.peg.417

98. Copper transport via ABC system (Cuabc), EC 3.6.3.4
   ATP [cytosol] + Cu2+ [extracellular space] + H2O [cytosol] → ADP [cytosol] + Cu2+ [cytosol] + H+ [cytosol] + phosphate [cytosol]
   Genes: 702447.3.peg.1970 or 702447.3.peg.4373

99. Copper export via ATPase (Cut1), EC 3.6.3, 3.6.3.4
   ATP [cytosol] + Cu2+ [cytosol] + H2O [cytosol] → ADP [cytosol] + Cu2+ [extracellular space] + H+ [cytosol] + phosphate [cytosol]
   Genes: 702447.3.peg.1970 or 702447.3.peg.4373

100. magnesium transport via ABC system (MG2abc), EC 3.6.3.2
   ATP [cytosol] + H2O [cytosol] + magnesium [extracellular space] → ADP [cytosol] + H+ [cytosol] + magnesium [cytosol] + phosphate [cytosol]

101. magnesium transport in/out via permease (no H+) (MGt5)
   magnesium [cytosol] ⇌ magnesium [extracellular space]
   Genes: 702447.3.peg.210 and 702447.3.peg.3490